A KEGG organism pathway
Organism: Candidatus Karelsulcia muelleri SMDSEM (Prokaryotes > Bacteria > Bacteroidota > Karelsulcia)
The steps and any description are KEGG's general ones. This genome's genes are matched to them by orthology.

## Genes
* htpG (SMDSEM_140): heat shock protein 90 [K04079]
* trnM (SMDSEM_018): tRNA-Met [K14230]
* trnM (SMDSEM_170): tRNA-Met [K14230]
* trnM (SMDSEM_189): tRNA-Met [K14230]
* dnaK (SMDSEM_096): molecular chaperone DnaK [K04043]
* groL (SMDSEM_198): 60 kDa chaperonin GroEL [K04077; EC 5.6.1.7]

The pathway described above: Integrated stress response (ISR) signaling pathway - Candidatus Karelsulcia muelleri SMDSEM
KEGG pathway sms04156
Class: Cellular Processes > Cell growth and death
